SRR9275369.asm1 (Gibbons-Lab/2021_microbiome_course_data): Starch and sucrose metabolism
Organism: an organism or community that the file does not name
13 reactions and 14 genes.
The model file names no subsystems; reactions are grouped by the subsystem or pathway that their identifiers have in BiGG, VMH, KEGG or MetaCyc, so a group may be only a fragment of its pathway.

1. Beta-glucosidase (BGLA), EC 3.2.1.21, 3.2.1.74
   Cellobiose + H2O ⇌ 2 D-Glucose  (cytosol)
   Genes: k141_0_97 or k141_44_10 or k141_44_4

2. Maltose 6  phosphate glucosidase (MAL6PG), EC 3.2.1.122
   H2O + Maltose 6'-phosphate ⇌ D-Glucose 6-phosphate + D-Glucose  (cytosol)
   Genes: k141_0_97

3. Beta-glucoside kinase (BGLK)
   ATP + Cellobiose + H2O → ADP + D-Glucose 6-phosphate + D-Glucose + H+  (cytosol)
   Genes: k141_51_181

4. FFSD_2
   H2O + Sucrose 6-phosphate → Beta-D-fructose + D-Glucose 6-phosphate  (cytosol)
   Genes: k141_39_60

5. RXN-12960 (MAK)
   ATP + Maltose ⇌ ADP + H+ + Alpha-maltose 1-phosphate  (cytosol)
   Genes: k141_61_54

6. Maltosyltransferase  4 units specific (MALTT)
   2 Alpha-maltose 1-phosphate → Glycogen 4 units linear glucan + 2 Phosphate  (cytosol)
   Genes: k141_54_63

7. 1 4 alpha glucan branching enzyme  glyg4n   bglyg4n (GLBRAN3)
   Glycogen 4 units linear glucan → Branching glycogen 4 units  (cytosol)
   Genes: k141_53_13

8. Glycogen phosphorylase  4 units (GLCP4)
   Branching glycogen 4 units + 4 Phosphate → 4 D-Glucose 1-phosphate  (cytosol)
   Genes: k141_0_39

9. Glycogen debranching enzyme  bglyg4n   glyg4n (GLDBRAN3)
   Branching glycogen 4 units → Glycogen 4 units linear glucan  (cytosol)
   Genes: k141_53_29

10. Glycogen phosphorylase  4 units (GLCP3)
   Glycogen 4 units linear glucan + 4 Phosphate → 4 D-Glucose 1-phosphate  (cytosol)
   Genes: k141_0_39

11. Isoamylase (ISOAML)
   Branching glycogen 4 units + H2O → Maltotetraose  (cytosol)
   Genes: k141_53_29

12. Alpha glucosidase (MALT), EC 3.2.1.20
   H2O + Maltose → 2 D-Glucose  (cytosol)
   Genes: k141_51_197 or k141_56_32 or k141_56_4

13. MNXR86162 (PEPA)
   Maltose + Phosphate → H2O + Maltose 6'-phosphate  (cytosol)
   Genes: k141_0_62